One subsystem of Lactobacillus mellifer strain Bin4 (Tjmoutinho/Lactobacillus), a genome-scale metabolic model of Bombilactobacillus mellifer: 7 reactions and 6 genes.
The model file names no subsystems; reactions are grouped by the subsystem or pathway that their identifiers have in BiGG, VMH, KEGG or MetaCyc, so a group may be only a fragment of its pathway.

1. ATP:4-amino-5-hydroxymethyl-2-methylpyrimidine 5-phosphotransferase, EC 2.7.1.49
   ATP + Toxopyrimidine <=> ADP + H+ + 4-Amino-5-phosphomethyl-2-methylpyrimidine  (cytosol)
   Genes: 1218492_._5_._peg_._150

2. ATP:4-amino-2-methyl-5-phosphomethylpyrimidine phosphotransferase, EC 2.7.4.7
   ATP + H+ + 4-Amino-5-phosphomethyl-2-methylpyrimidine <=> ADP + 4-Amino-2-methyl-5-diphosphomethylpyrimidine  (cytosol)
   Genes: 1218492_._5_._peg_._150

3. 2-methyl-4-amino-5-hydroxymethylpyrimidine-diphosphate:4-methyl-5-(2-phosphoethyl)-thiazole 2-methyl-4-aminopyridine-5-methenyltransferase, EC 2.5.1.3
   4-Methyl-5--2-phosphoethyl-thiazole + 4-Amino-2-methyl-5-diphosphomethylpyrimidine <=> PPi + Thiamine phosphate  (cytosol)
   Genes: 1218492_._5_._peg_._149

4. ATP:thiamin-phosphate phosphotransferase, EC 2.7.4.16
   ATP + H+ + Thiamine phosphate <=> ADP + TPP  (cytosol)
   Genes: 1218492_._5_._peg_._953

5. ATP:thiamine diphosphotransferase, EC 2.7.6.2
   ATP + Thiamin <=> AMP + TPP + H+  (cytosol)
   Genes: 1218492_._5_._peg_._814

6. 1-Deoxy-D-xylulose-5-phosphate pyruvate-lyase (carboxylating), EC 2.2.1.7
   Pyruvate + H+ + Glyceraldehyde3-phosphate => CO2 + 1-deoxy-D-xylulose5-phosphate  (cytosol)
   Genes: 1218492_._5_._peg_._526

7. ATP:4-methyl-5-(2-hydroxyethyl)-thiazole 2-phosphotransferase, EC 2.7.1.50
   ATP + 4-Methyl-5--2-hydroxyethyl-thiazole <=> ADP + H+ + 4-Methyl-5--2-phosphoethyl-thiazole  (cytosol)
   Genes: 1218492_._5_._peg_._151

Genes: 1218492_._5_._peg_._149, 1218492_._5_._peg_._150, 1218492_._5_._peg_._814, 1218492_._5_._peg_._526, 1218492_._5_._peg_._151, 1218492_._5_._peg_._953

Subsystem: Thiamine metabolism